Path2Models BMID000000141730: Isoquinoline alkaloid biosynthesis
Organism: Glaciecola nitratireducens (strain JCM 12485 / KCTC 12276 / FR1064)
3 reactions and 4 genes.
The model assigns no subsystems; reactions are grouped by the KEGG pathway of their KEGG reaction, so a group may be only a fragment of its pathway. Arrows are two-way because the pipeline did not curate directions.

1. 4-(2-Aminoethyl)-1,2-benzenediol:oxygen oxidoreductase(deaminating)(flavin-containing), EC 1.4.3.21, 1.4.3.4, 1.4.3.6, 1.4.9.2
   H2O + dopamine + dioxygen ⇌ 3,4-dihydroxyphenylacetaldehyde + NH4(+) + hydrogen peroxide  (intracellular)
   Genes: GNIT_0252

2. L-Tyrosine:oxygen oxidoreductase (deaminating), EC 1.4.3.2
   H(+) + H2O + dioxygen + L-tyrosine zwitterion ⇌ H(+) + NH4(+) + 3-(4-hydroxyphenyl)pyruvate + hydrogen peroxide  (intracellular)
   Genes: GNIT_1173 or GNIT_1452

3. L-tyrosine:2-oxoglutarate aminotransferase, EC 2.6.1.1, 2.6.1.5, 2.6.1.57, 2.6.1.9
   2-oxoglutarate + L-tyrosine zwitterion ⇌ 3-(4-hydroxyphenyl)pyruvate + L-glutamate  (intracellular)
   Genes: GNIT_1173 or GNIT_1452 or MetaCyc_GJU2_1743_MONOMER

Genes: GNIT_0252, GNIT_1173, GNIT_1452, MetaCyc_GJU2_1743_MONOMER